One subsystem of target_model_Cluster29_nrps (kaist-sbml/gem), a genome-scale metabolic model of an organism or community that the file does not name: 232 reactions and 86 genes (part 3 of 3).

159. enoyl-[acyl-carrier-protein] reductase (NADPH) (n-C16:0), EC 1.3.1.10
   H+ + Nicotinamide adenine dinucleotide phosphate - reduced + trans-Hexadec-2-enoyl-[acyl-carrier protein] => Nicotinamide adenine dinucleotide phosphate + Palmitoyl-ACP (n-C16:0ACP)  (cytoplasm)
   Genes: SVEN_RS07100 or SVEN_RS30705

160. enoyl-[acyl-carrier-protein] reductase (NADPH) (n-C14:0), EC 2.3.1.86
   H+ + Nicotinamide adenine dinucleotide phosphate - reduced + trans-Tetradec-2-enoyl-[acyl-carrier protein] => Myristoyl-ACP (n-C14:0ACP) + Nicotinamide adenine dinucleotide phosphate  (cytoplasm)
   Genes: SVEN_RS07100 or SVEN_RS30705

161. enoyl-[acyl-carrier-protein] reductase (NADPH) (n-C12:0), EC 2.3.1.86
   trans-Dodec-2-enoyl-[acyl-carrier protein] + Nicotinamide adenine dinucleotide phosphate - reduced + H+ => Nicotinamide adenine dinucleotide phosphate + Dodecanoyl-ACP (n-C12:0ACP)  (cytoplasm)
   Genes: SVEN_RS07100 or SVEN_RS30705

162. enoyl-[acyl-carrier-protein] reductase (NADPH) (n-C10:0), EC 2.3.1.86
   H+ + trans-Dec-2-enoyl-[acyl-carrier protein] + Nicotinamide adenine dinucleotide phosphate - reduced => Decanoyl-ACP (n-C10:0ACP) + Nicotinamide adenine dinucleotide phosphate  (cytoplasm)
   Genes: SVEN_RS07100 or SVEN_RS30705

163. trans-2-decenoyl-ACP isomerase
   trans-Dec-2-enoyl-[acyl-carrier protein] <=> cis-dec-3-enoyl-[acyl-carrier protein] (n-C10:1)  (cytoplasm)

164. 3-oxoacyl-[acyl-carrier-protein] synthase (n-C12:1), EC 2.3.1.41
   H+ + cis-dec-3-enoyl-[acyl-carrier protein] (n-C10:1) + Malonyl-[acyl-carrier protein] => acyl carrier protein + CO2 + 3-oxo-cis-dodec-5-enoyl-[acyl-carrier protein]  (cytoplasm)
   Genes: SVEN_RS10855 or SVEN_RS30915 or SVEN_RS33660 or SVEN_RS30710 or SVEN_RS10855 or SVEN_RS33655 or SVEN_RS30915 or SVEN_RS29670 or SVEN_RS33660 or SVEN_RS29650 or SVEN_RS30710

165. 3-oxoacyl-[acyl-carrier-protein] reductase (n-C12:1), EC 1.1.1.100
   H+ + 3-oxo-cis-dodec-5-enoyl-[acyl-carrier protein] + Nicotinamide adenine dinucleotide phosphate - reduced <=> Nicotinamide adenine dinucleotide phosphate + (R)-3-hydroxy-cis-dodec-5-enoyl-[acyl-carrier protein]  (cytoplasm)
   Genes: SVEN_RS05880 or SVEN_RS07770 or SVEN_RS07105 or SVEN_RS04390 or SVEN_RS30945 or SVEN_RS29680 or SVEN_RS08140 or SVEN_RS07770 or SVEN_RS08135 or SVEN_RS07105 or SVEN_RS09815 or SVEN_RS04390 or SVEN_RS14785 or SVEN_RS30945 or SVEN_RS09090 or SVEN_RS10985 or SVEN_RS02390 or SVEN_RS29170 or SVEN_RS26830 or SVEN_RS30320 or SVEN_RS07245 or SVEN_RS29625 or SVEN_RS24335 or SVEN_RS20315 or SVEN_RS04390 or SVEN_RS10985 or SVEN_RS02390 or SVEN_RS30320

166. 3-hydroxyacyl-[acyl-carrier-protein] dehydratase (n-C12:1), EC 4.2.1.61
   (R)-3-hydroxy-cis-dodec-5-enoyl-[acyl-carrier protein] => H2O + trans-3-cis-5-dodecenoyl-[acyl-carrier protein]  (cytoplasm)

167. enoyl-[acyl-carrier-protein] reductase (NADH) (n-C12:1), EC 1.3.1.9
   Nicotinamide adenine dinucleotide - reduced + trans-3-cis-5-dodecenoyl-[acyl-carrier protein] + H+ => Nicotinamide adenine dinucleotide + cis-dodec-5-enoyl-[acyl-carrier protein] (n-C12:1)  (cytoplasm)
   Genes: SVEN_RS07100 or SVEN_RS30705

168. 3-oxoacyl-[acyl-carrier-protein] synthase (n-C14:1), EC 2.3.1.41
   H+ + cis-dodec-5-enoyl-[acyl-carrier protein] (n-C12:1) + Malonyl-[acyl-carrier protein] => 3-oxo-cis-myristol-7-eoyl-[acyl-carrier protein] + acyl carrier protein + CO2  (cytoplasm)
   Genes: SVEN_RS10855 or SVEN_RS30915 or SVEN_RS33660 or SVEN_RS30710 or SVEN_RS10855 or SVEN_RS33655 or SVEN_RS30915 or SVEN_RS29670 or SVEN_RS33660 or SVEN_RS29650 or SVEN_RS30710

169. 3-oxoacyl-[acyl-carrier-protein] reductase (n-C14:1), EC 1.1.1.100
   H+ + 3-oxo-cis-myristol-7-eoyl-[acyl-carrier protein] + Nicotinamide adenine dinucleotide phosphate - reduced <=> Nicotinamide adenine dinucleotide phosphate + (R)-3-hydroxy-cis-myristol-7-eoyl-[acyl-carrier protein]  (cytoplasm)
   Genes: SVEN_RS05880 or SVEN_RS07770 or SVEN_RS07105 or SVEN_RS04390 or SVEN_RS30945 or SVEN_RS29680 or SVEN_RS08140 or SVEN_RS07770 or SVEN_RS08135 or SVEN_RS07105 or SVEN_RS09815 or SVEN_RS04390 or SVEN_RS14785 or SVEN_RS30945 or SVEN_RS09090 or SVEN_RS10985 or SVEN_RS02390 or SVEN_RS29170 or SVEN_RS26830 or SVEN_RS30320 or SVEN_RS07245 or SVEN_RS29625 or SVEN_RS24335 or SVEN_RS20315 or SVEN_RS04390 or SVEN_RS10985 or SVEN_RS02390 or SVEN_RS30320

170. 3-hydroxyacyl-[acyl-carrier-protein] dehydratase (n-C14:1), EC 4.2.1.61
   (R)-3-hydroxy-cis-myristol-7-eoyl-[acyl-carrier protein] => trans-3-cis-7-myristoleoyl-[acyl-carrier protein] + H2O  (cytoplasm)

171. enoyl-[acyl-carrier-protein] reductase (NADH) (n-C14:1), EC 1.3.1.9
   Nicotinamide adenine dinucleotide - reduced + H+ + trans-3-cis-7-myristoleoyl-[acyl-carrier protein] => Nicotinamide adenine dinucleotide + cis-tetradec-7-enoyl-[acyl-carrier protein] (n-C14:1)  (cytoplasm)
   Genes: SVEN_RS07100 or SVEN_RS30705

172. 3-oxoacyl-[acyl-carrier-protein] synthase (n-C16:1), EC 2.3.1.41
   cis-tetradec-7-enoyl-[acyl-carrier protein] (n-C14:1) + H+ + Malonyl-[acyl-carrier protein] => 3-oxo-cis-palm-9-eoyl-[acyl-carrier protein] + acyl carrier protein + CO2  (cytoplasm)
   Genes: SVEN_RS10855 or SVEN_RS30915 or SVEN_RS33660 or SVEN_RS30710 or SVEN_RS10855 or SVEN_RS33655 or SVEN_RS30915 or SVEN_RS29670 or SVEN_RS33660 or SVEN_RS29650 or SVEN_RS30710

173. 3-oxoacyl-[acyl-carrier-protein] reductase (n-C16:1), EC 1.1.1.100
   3-oxo-cis-palm-9-eoyl-[acyl-carrier protein] + H+ + Nicotinamide adenine dinucleotide phosphate - reduced <=> (R)-3-hydroxy-cis-palm-9-eoyl-[acyl-carrier protein] + Nicotinamide adenine dinucleotide phosphate  (cytoplasm)
   Genes: SVEN_RS05880 or SVEN_RS07770 or SVEN_RS07105 or SVEN_RS04390 or SVEN_RS30945 or SVEN_RS29680 or SVEN_RS08140 or SVEN_RS07770 or SVEN_RS08135 or SVEN_RS07105 or SVEN_RS09815 or SVEN_RS04390 or SVEN_RS14785 or SVEN_RS30945 or SVEN_RS09090 or SVEN_RS10985 or SVEN_RS02390 or SVEN_RS29170 or SVEN_RS26830 or SVEN_RS30320 or SVEN_RS07245 or SVEN_RS29625 or SVEN_RS24335 or SVEN_RS20315 or SVEN_RS04390 or SVEN_RS10985 or SVEN_RS02390 or SVEN_RS30320

174. 3-hydroxyacyl-[acyl-carrier-protein] dehydratase (n-C16:1), EC 4.2.1.61
   (R)-3-hydroxy-cis-palm-9-eoyl-[acyl-carrier protein] => trans-3-cis-9-palmitoleoyl-[acyl-carrier protein] + H2O  (cytoplasm)

175. enoyl-[acyl-carrier-protein] reductase (NADH) (n-C16:1), EC 1.3.1.9
   Nicotinamide adenine dinucleotide - reduced + trans-3-cis-9-palmitoleoyl-[acyl-carrier protein] + H+ => Nicotinamide adenine dinucleotide + cis-hexadec-9-enoyl-[acyl-carrier protein] (n-C16:1)  (cytoplasm)
   Genes: SVEN_RS07100 or SVEN_RS30705

176. 3-oxoacyl-[acyl-carrier-protein] synthase (n-C18:1), EC 2.3.1.179
   cis-hexadec-9-enoyl-[acyl-carrier protein] (n-C16:1) + H+ + Malonyl-[acyl-carrier protein] => 3-oxo-cis-vacc-11-enoyl-[acyl-carrier protein] + acyl carrier protein + CO2  (cytoplasm)
   Genes: SVEN_RS10855 or SVEN_RS30915 or SVEN_RS33660 or SVEN_RS30710 or SVEN_RS10855 or SVEN_RS33655 or SVEN_RS30915 or SVEN_RS29670 or SVEN_RS33660 or SVEN_RS29650 or SVEN_RS30710

177. 3-oxoacyl-[acyl-carrier-protein] reductase (n-C18:1), EC 1.1.1.100
   H+ + Nicotinamide adenine dinucleotide phosphate - reduced + 3-oxo-cis-vacc-11-enoyl-[acyl-carrier protein] <=> Nicotinamide adenine dinucleotide phosphate + (R)-3-hydroxy-cis-vacc-11-enoyl-[acyl-carrier protein]  (cytoplasm)
   Genes: SVEN_RS05880 or SVEN_RS07770 or SVEN_RS07105 or SVEN_RS04390 or SVEN_RS30945 or SVEN_RS29680 or SVEN_RS08140 or SVEN_RS07770 or SVEN_RS08135 or SVEN_RS07105 or SVEN_RS09815 or SVEN_RS04390 or SVEN_RS14785 or SVEN_RS30945 or SVEN_RS09090 or SVEN_RS10985 or SVEN_RS02390 or SVEN_RS29170 or SVEN_RS26830 or SVEN_RS30320 or SVEN_RS07245 or SVEN_RS29625 or SVEN_RS24335 or SVEN_RS20315 or SVEN_RS04390 or SVEN_RS10985 or SVEN_RS02390 or SVEN_RS30320

178. enoyl-[acyl-carrier-protein] reductase (NADPH) (n-C16:1), EC 1.3.1.10
   H+ + Nicotinamide adenine dinucleotide phosphate - reduced + trans-3-cis-9-palmitoleoyl-[acyl-carrier protein] => Nicotinamide adenine dinucleotide phosphate + cis-hexadec-9-enoyl-[acyl-carrier protein] (n-C16:1)  (cytoplasm)
   Genes: SVEN_RS07100 or SVEN_RS30705

179. enoyl-[acyl-carrier-protein] reductase (NADPH) (n-C14:1), EC 1.3.1.10
   H+ + Nicotinamide adenine dinucleotide phosphate - reduced + trans-3-cis-7-myristoleoyl-[acyl-carrier protein] => Nicotinamide adenine dinucleotide phosphate + cis-tetradec-7-enoyl-[acyl-carrier protein] (n-C14:1)  (cytoplasm)
   Genes: SVEN_RS07100 or SVEN_RS30705

180. enoyl-[acyl-carrier-protein] reductase (NADPH) (n-C12:1), EC 1.3.1.10
   H+ + Nicotinamide adenine dinucleotide phosphate - reduced + trans-3-cis-5-dodecenoyl-[acyl-carrier protein] => cis-dodec-5-enoyl-[acyl-carrier protein] (n-C12:1) + Nicotinamide adenine dinucleotide phosphate  (cytoplasm)
   Genes: SVEN_RS07100 or SVEN_RS30705

181. enoyl-[acyl-carrier-protein] reductase (NADPH) (n-C8:0), EC 2.3.1.86
   H+ + Nicotinamide adenine dinucleotide phosphate - reduced + trans-Oct-2-enoyl-[acyl-carrier protein] => Octanoyl-ACP (n-C8:0ACP) + Nicotinamide adenine dinucleotide phosphate  (cytoplasm)
   Genes: SVEN_RS07100 or SVEN_RS30705

182. enoyl-[acyl-carrier-protein] reductase (NADPH) (n-C6:0), EC 2.3.1.86
   trans-Hex-2-enoyl-[acyl-carrier protein] + H+ + Nicotinamide adenine dinucleotide phosphate - reduced => Hexanoyl-ACP (n-C6:0ACP) + Nicotinamide adenine dinucleotide phosphate  (cytoplasm)
   Genes: SVEN_RS07100 or SVEN_RS30705

183. enoyl-[acyl-carrier-protein] reductase (NADPH) (n-C4:0), EC 2.3.1.86
   H+ + Nicotinamide adenine dinucleotide phosphate - reduced + But-2-enoyl-[acyl-carrier protein] => Nicotinamide adenine dinucleotide phosphate + Butyryl-ACP (n-C4:0ACP)  (cytoplasm)
   Genes: SVEN_RS07100 or SVEN_RS30705

184. enoyl-[acyl-carrier-protein] reductase (NADH) (iso-C18:0)
   Nicotinamide adenine dinucleotide - reduced + H+ + trans-isooctadec-2-enoyl-[acyl-carrier protein] => Isooctadecanoyl-ACP (iso-C18:0ACP) + Nicotinamide adenine dinucleotide  (cytoplasm)
   Genes: SVEN_RS07100 or SVEN_RS30705

185. enoyl-[acyl-carrier-protein] reductase (NADPH) (iso-C18:0)
   trans-isooctadec-2-enoyl-[acyl-carrier protein] + Nicotinamide adenine dinucleotide phosphate - reduced + H+ => Isooctadecanoyl-ACP (iso-C18:0ACP) + Nicotinamide adenine dinucleotide phosphate  (cytoplasm)
   Genes: SVEN_RS07100 or SVEN_RS30705

186. glucosamine-1-phosphate N-acetyltransferase, EC 2.3.1.157, 2.3.1.4
   Acetyl-CoA + D-Glucosamine 1-phosphate => H+ + Coenzyme A + N-Acetyl-D-glucosamine 1-phosphate  (cytoplasm)
   Genes: SVEN_RS14575

187. UDP-N-acetylglucosamine diphosphorylase, EC 2.7.7.23
   H+ + N-Acetyl-D-glucosamine 1-phosphate + UTP => Diphosphate + UDP-N-acetyl-D-glucosamine  (cytoplasm)
   Genes: SVEN_RS14575

188. UDP-N-acetylglucosamine 2-epimerase, EC 5.1.3.14
   UDP-N-acetyl-D-glucosamine <=> UDP-N-acetyl-D-mannosamine  (cytoplasm)

189. UDP-N-acetyl-D-mannosamine oxidoreductase, EC 1.1.1.336
   UDP-N-acetyl-D-mannosamine + 2 Nicotinamide adenine dinucleotide + H2O => 2 Nicotinamide adenine dinucleotide - reduced + 3 H+ + UDP-N-acetyl-D-mannosaminouronate  (cytoplasm)
   Genes: SVEN_RS22130

190. UDP-N-acetylglucosamine 1-carboxyvinyltransferase, EC 2.5.1.7
   UDP-N-acetyl-D-glucosamine + Phosphoenolpyruvate => UDP-N-acetyl-3-O-(1-carboxyvinyl)-D-glucosamine + Phosphate  (cytoplasm)
   Genes: SVEN_RS13390 or SVEN_RS28835

191. UDP-N-acetylenolpyruvoylglucosamine reductase, EC 1.3.1.98
   UDP-N-acetyl-3-O-(1-carboxyvinyl)-D-glucosamine + Nicotinamide adenine dinucleotide phosphate - reduced + H+ => UDP-N-acetylmuramate + Nicotinamide adenine dinucleotide phosphate  (cytoplasm)
   Genes: SVEN_RS21505

192. UDP-N-acetylmuramoyl-L-alanine synthetase, EC 6.3.2.8
   L-Alanine + UDP-N-acetylmuramate + ATP => ADP + H+ + Phosphate + UDP-N-acetylmuramoyl-L-alanine  (cytoplasm)
   Genes: SVEN_RS29135

193. UDP-N-acetylmuramoyl-L-alanyl-D-glutamate synthetase, EC 6.3.2.9
   D-Glutamate + ATP + UDP-N-acetylmuramoyl-L-alanine => H+ + ADP + Phosphate + UDP-N-acetylmuramoyl-L-alanyl-D-glutamate  (cytoplasm)
   Genes: SVEN_RS08555

194. UDP-N-acetylmuramoyl-L-alanyl-D-glutamyl-meso-2,6-diaminopimelate synthetase, EC 6.3.2.13
   meso-2,6-Diaminoheptanedioate + UDP-N-acetylmuramoyl-L-alanyl-D-glutamate + ATP => H+ + ADP + UDP-N-acetylmuramoyl-L-alanyl-D-gamma-glutamyl-meso-2,6-diaminopimelate + Phosphate  (cytoplasm)
   Genes: SVEN_RS08570

195. UDP-N-acetylmuramoyl-L-alanyl-D-glutamyl-meso-2,6-diaminopimeloyl-D-alanyl-D-alanine synthetase, EC 6.3.2.10
   D-Alanyl-D-alanine + ATP + UDP-N-acetylmuramoyl-L-alanyl-D-gamma-glutamyl-meso-2,6-diaminopimelate => ADP + UDP-N-acetylmuramoyl-L-alanyl-D-glutamyl-meso-2,6-diaminopimeloyl-D-alanyl-D-alanine + H+ + Phosphate  (cytoplasm)
   Genes: SVEN_RS00400 or SVEN_RS08565

196. phospho-N-acetylmuramoyl-pentapeptide-transferase (meso-2,6-diaminopimelate), EC 2.7.8.13
   Undecaprenyl phosphate + UDP-N-acetylmuramoyl-L-alanyl-D-glutamyl-meso-2,6-diaminopimeloyl-D-alanyl-D-alanine => Undecaprenyl-diphospho-N-acetylmuramoyl-L-alanyl-D-glutamyl-meso-2,6-diaminopimeloyl-D-alanyl-D-alanine + UMP  (cytoplasm)
   Genes: SVEN_RS08560

197. UDP-N-acetylglucosamine-N-acetylmuramyl-(pentapeptide)pyrophosphoryl-undecaprenol N-acetylglucosamine transferase, EC 2.4.1.227
   Undecaprenyl-diphospho-N-acetylmuramoyl-L-alanyl-D-glutamyl-meso-2,6-diaminopimeloyl-D-alanyl-D-alanine + UDP-N-acetyl-D-glucosamine => H+ + UDP + Undecaprenyl-diphospho-N-acetylmuramoyl-(N-acetylglucosamine)-L-ala-D-glu-meso-2,6-diaminopimeloyl-D-ala-D-ala  (cytoplasm)
   Genes: SVEN_RS08545

198. UTP-glucose-1-phosphate uridylyltransferase (irreversible), EC 2.7.7.64, 2.7.7.9
   D-Glucose 1-phosphate + UTP + H+ => UDPglucose + Diphosphate  (cytoplasm)
   Genes: SVEN_RS14975

199. UDPglucose 6-dehydrogenase, EC 1.1.1.22
   2 Nicotinamide adenine dinucleotide + H2O + UDPglucose => 3 H+ + 2 Nicotinamide adenine dinucleotide - reduced + UDP-D-glucuronate  (cytoplasm)
   Genes: SVEN_RS35645 or SVEN_RS13790

200. glutamine-fructose-6-phosphate transaminase, EC 2.6.1.16
   D-Fructose 6-phosphate + L-Glutamine => D-Glucosamine 6-phosphate + L-Glutamate  (cytoplasm)
   Genes: SVEN_RS21940 or SVEN_RS12680

201. phosphoglucosamine mutase, EC 5.4.2.10
   D-Glucosamine 1-phosphate <=> D-Glucosamine 6-phosphate  (cytoplasm)
   Genes: SVEN_RS21920

202. glutamate racemase, EC 5.1.1.3
   D-Glutamate <=> L-Glutamate  (cytoplasm)
   Genes: SVEN_RS03270

203. myo-inositol 1-phosphatase, EC 3.1.3.25
   1D-myo-Inositol 1-phosphate + H2O => Phosphate + myo-Inositol  (cytoplasm)
   Genes: SVEN_RS27470

204. dTDPglucose 4,6-dehydratase, EC 4.2.1.46
   dTDPglucose => H2O + dTDP-4-dehydro-6-deoxy-D-glucose  (cytoplasm)
   Genes: SVEN_RS29755

205. dTDP-4-dehydrorhamnose 3,5-epimerase, EC 5.1.3.13
   dTDP-4-dehydro-6-deoxy-D-glucose => dTDP-4-dehydro-6-deoxy-L-mannose  (cytoplasm)
   Genes: SVEN_RS35555

206. dTDP-4-dehydrorhamnose reductase, EC 1.1.1.133
   dTDP-4-dehydro-6-deoxy-L-mannose + Nicotinamide adenine dinucleotide phosphate - reduced + H+ => Nicotinamide adenine dinucleotide phosphate + dTDP-L-rhamnose  (cytoplasm)
   Genes: SVEN_RS27720

207. undecaprenyl-diphosphatase
   Undecaprenyl diphosphate + H2O => Undecaprenyl phosphate + Phosphate + H+  (cytoplasm)
   Genes: SVEN_RS04325

208. D-alanine-D-alanine ligase
   2 D-Alanine + ATP => D-Alanyl-D-alanine + ADP + H+ + Phosphate  (cytoplasm)
   Genes: SVEN_RS26070

209. D-alanine-D-alanine dipeptidase, EC 3.4.13.22
   D-Alanyl-D-alanine + H2O => 2 D-Alanine  (cytoplasm)
   Genes: SVEN_RS04785

210. D-alanine-D-lactate ligase
   D-Alanine + ATP + D-Lactate => ADP + D-Alanyl-D-lactate + H+ + Phosphate  (cytoplasm)
   Genes: SVEN_RS26070

211. fatty-acid-CoA thioesterase (decanoate), EC 3.1.2.2
   Decanoyl-CoA (n-C10:0CoA) + H2O => Coenzyme A + H+ + Decanoate (n-C10:0)  (cytoplasm)
   Genes: SVEN_RS03835 or SVEN_RS12605

212. fatty-acid-CoA ligase (decanoate)
   ATP + Coenzyme A + Decanoate (n-C10:0) => AMP + Decanoyl-CoA (n-C10:0CoA) + Diphosphate  (cytoplasm)
   Genes: SVEN_RS20825 or SVEN_RS20980 or SVEN_RS01395 or SVEN_RS33550 or SVEN_RS00800 or SVEN_RS10960 or SVEN_RS28805 or SVEN_RS33545 or SVEN_RS15155 or SVEN_RS18590 or SVEN_RS02325 or SVEN_RS30145 or SVEN_RS01440 or SVEN_RS04240 or SVEN_RS02440 or SVEN_RS30675 or SVEN_RS15325 or SVEN_RS35770 or SVEN_RS01335 or SVEN_RS15395 or SVEN_RS31505 or SVEN_RS11505 or SVEN_RS08805 or SVEN_RS15395 or SVEN_RS31505 or SVEN_RS11505 or SVEN_RS08805 or SVEN_RS20825 or SVEN_RS01395 or SVEN_RS00800 or SVEN_RS33545 or SVEN_RS25440 or SVEN_RS30145 or SVEN_RS01440 or SVEN_RS04240 or SVEN_RS30675 or SVEN_RS15325 or SVEN_RS35770 or SVEN_RS20825 or SVEN_RS20980 or SVEN_RS01395 or SVEN_RS33550 or SVEN_RS10960 or SVEN_RS28805 or SVEN_RS33545 or SVEN_RS30145 or SVEN_RS04240 or SVEN_RS16485 or SVEN_RS30675 or SVEN_RS15325 or SVEN_RS30140 or SVEN_RS35770 or SVEN_RS20825 or SVEN_RS20980 or SVEN_RS01395 or SVEN_RS33550 or SVEN_RS00800 or SVEN_RS10960 or SVEN_RS28805 or SVEN_RS33545 or SVEN_RS15155 or SVEN_RS18590 or SVEN_RS02325 or SVEN_RS30145 or SVEN_RS01440 or SVEN_RS04240 or SVEN_RS30675 or SVEN_RS15325 or SVEN_RS30140 or SVEN_RS35770

213. fatty-acid-CoA thioesterase (dodecanoate), EC 3.1.2.2
   H2O + Dodecanoyl-CoA (n-C12:0CoA) => H+ + Coenzyme A + Dodecanoate (n-C12:0)  (cytoplasm)
   Genes: SVEN_RS03835 or SVEN_RS12605

214. fatty-acid-CoA ligase (dodecanoate)
   Dodecanoate (n-C12:0) + Coenzyme A + ATP => Dodecanoyl-CoA (n-C12:0CoA) + Diphosphate + AMP  (cytoplasm)
   Genes: SVEN_RS20825 or SVEN_RS20980 or SVEN_RS01395 or SVEN_RS33550 or SVEN_RS00800 or SVEN_RS10960 or SVEN_RS28805 or SVEN_RS33545 or SVEN_RS15155 or SVEN_RS18590 or SVEN_RS02325 or SVEN_RS30145 or SVEN_RS01440 or SVEN_RS04240 or SVEN_RS02440 or SVEN_RS30675 or SVEN_RS15325 or SVEN_RS35770 or SVEN_RS01335 or SVEN_RS15395 or SVEN_RS31505 or SVEN_RS11505 or SVEN_RS08805 or SVEN_RS15395 or SVEN_RS31505 or SVEN_RS11505 or SVEN_RS08805 or SVEN_RS20825 or SVEN_RS01395 or SVEN_RS00800 or SVEN_RS33545 or SVEN_RS25440 or SVEN_RS30145 or SVEN_RS01440 or SVEN_RS04240 or SVEN_RS30675 or SVEN_RS15325 or SVEN_RS35770 or SVEN_RS20825 or SVEN_RS20980 or SVEN_RS01395 or SVEN_RS33550 or SVEN_RS10960 or SVEN_RS28805 or SVEN_RS33545 or SVEN_RS30145 or SVEN_RS04240 or SVEN_RS16485 or SVEN_RS30675 or SVEN_RS15325 or SVEN_RS30140 or SVEN_RS35770 or SVEN_RS20825 or SVEN_RS20980 or SVEN_RS01395 or SVEN_RS33550 or SVEN_RS00800 or SVEN_RS10960 or SVEN_RS28805 or SVEN_RS33545 or SVEN_RS15155 or SVEN_RS18590 or SVEN_RS02325 or SVEN_RS30145 or SVEN_RS01440 or SVEN_RS04240 or SVEN_RS30675 or SVEN_RS15325 or SVEN_RS30140 or SVEN_RS35770

215. fatty-acid-CoA thioesterase (tetradecanoate), EC 3.1.2.2
   Tetradecanoyl-CoA (n-C14:0CoA) + H2O => H+ + tetradecanoate (n-C14:0) + Coenzyme A  (cytoplasm)
   Genes: SVEN_RS03835 or SVEN_RS12605

216. fatty-acid-CoA ligase (tetradecanoate)
   tetradecanoate (n-C14:0) + ATP + Coenzyme A => Tetradecanoyl-CoA (n-C14:0CoA) + AMP + Diphosphate  (cytoplasm)
   Genes: SVEN_RS20825 or SVEN_RS20980 or SVEN_RS01395 or SVEN_RS33550 or SVEN_RS00800 or SVEN_RS10960 or SVEN_RS28805 or SVEN_RS33545 or SVEN_RS15155 or SVEN_RS18590 or SVEN_RS02325 or SVEN_RS30145 or SVEN_RS01440 or SVEN_RS04240 or SVEN_RS02440 or SVEN_RS30675 or SVEN_RS15325 or SVEN_RS35770 or SVEN_RS01335 or SVEN_RS15395 or SVEN_RS31505 or SVEN_RS11505 or SVEN_RS08805 or SVEN_RS15395 or SVEN_RS31505 or SVEN_RS11505 or SVEN_RS08805 or SVEN_RS20825 or SVEN_RS01395 or SVEN_RS00800 or SVEN_RS33545 or SVEN_RS25440 or SVEN_RS30145 or SVEN_RS01440 or SVEN_RS04240 or SVEN_RS30675 or SVEN_RS15325 or SVEN_RS35770 or SVEN_RS20825 or SVEN_RS20980 or SVEN_RS01395 or SVEN_RS33550 or SVEN_RS10960 or SVEN_RS28805 or SVEN_RS33545 or SVEN_RS30145 or SVEN_RS04240 or SVEN_RS16485 or SVEN_RS30675 or SVEN_RS15325 or SVEN_RS30140 or SVEN_RS35770 or SVEN_RS20825 or SVEN_RS20980 or SVEN_RS01395 or SVEN_RS33550 or SVEN_RS00800 or SVEN_RS10960 or SVEN_RS28805 or SVEN_RS33545 or SVEN_RS15155 or SVEN_RS18590 or SVEN_RS02325 or SVEN_RS30145 or SVEN_RS01440 or SVEN_RS04240 or SVEN_RS30675 or SVEN_RS15325 or SVEN_RS30140 or SVEN_RS35770

217. fatty-acid-CoA thioesterase (tetradecenoate)
   Tetradecenoyl-CoA (n-C14:1CoA) + H2O => tetradecenoate (n-C14:1) + H+ + Coenzyme A  (cytoplasm)
   Genes: SVEN_RS03835 or SVEN_RS12605

218. fatty-acid-CoA ligase (tetradecenoate), EC 6.2.1.3
   tetradecenoate (n-C14:1) + Coenzyme A + ATP => AMP + Tetradecenoyl-CoA (n-C14:1CoA) + Diphosphate  (cytoplasm)
   Genes: SVEN_RS20825 or SVEN_RS20980 or SVEN_RS01395 or SVEN_RS33550 or SVEN_RS00800 or SVEN_RS10960 or SVEN_RS28805 or SVEN_RS33545 or SVEN_RS15155 or SVEN_RS18590 or SVEN_RS02325 or SVEN_RS30145 or SVEN_RS01440 or SVEN_RS04240 or SVEN_RS02440 or SVEN_RS30675 or SVEN_RS15325 or SVEN_RS35770 or SVEN_RS01335 or SVEN_RS15395 or SVEN_RS31505 or SVEN_RS11505 or SVEN_RS08805 or SVEN_RS15395 or SVEN_RS31505 or SVEN_RS11505 or SVEN_RS08805 or SVEN_RS20825 or SVEN_RS01395 or SVEN_RS00800 or SVEN_RS33545 or SVEN_RS25440 or SVEN_RS30145 or SVEN_RS01440 or SVEN_RS04240 or SVEN_RS30675 or SVEN_RS15325 or SVEN_RS35770 or SVEN_RS20825 or SVEN_RS20980 or SVEN_RS01395 or SVEN_RS33550 or SVEN_RS10960 or SVEN_RS28805 or SVEN_RS33545 or SVEN_RS30145 or SVEN_RS04240 or SVEN_RS16485 or SVEN_RS30675 or SVEN_RS15325 or SVEN_RS30140 or SVEN_RS35770 or SVEN_RS20825 or SVEN_RS20980 or SVEN_RS01395 or SVEN_RS33550 or SVEN_RS00800 or SVEN_RS10960 or SVEN_RS28805 or SVEN_RS33545 or SVEN_RS15155 or SVEN_RS18590 or SVEN_RS02325 or SVEN_RS30145 or SVEN_RS01440 or SVEN_RS04240 or SVEN_RS30675 or SVEN_RS15325 or SVEN_RS30140 or SVEN_RS35770

219. fatty-acid-CoA thioesterase (hexadecanoate), EC 3.1.2.2, 3.1.2.22
   Palmitoyl-CoA (n-C16:0CoA) + H2O => Hexadecanoate (n-C16:0) + H+ + Coenzyme A  (cytoplasm)
   Genes: SVEN_RS03835 or SVEN_RS12605

220. fatty-acid-CoA ligase (hexadecanoate), EC 6.2.1.3
   Hexadecanoate (n-C16:0) + ATP + Coenzyme A => Palmitoyl-CoA (n-C16:0CoA) + AMP + Diphosphate  (cytoplasm)
   Genes: SVEN_RS20825 or SVEN_RS20980 or SVEN_RS01395 or SVEN_RS33550 or SVEN_RS00800 or SVEN_RS10960 or SVEN_RS28805 or SVEN_RS33545 or SVEN_RS15155 or SVEN_RS18590 or SVEN_RS02325 or SVEN_RS30145 or SVEN_RS01440 or SVEN_RS04240 or SVEN_RS02440 or SVEN_RS30675 or SVEN_RS15325 or SVEN_RS35770 or SVEN_RS01335 or SVEN_RS15395 or SVEN_RS31505 or SVEN_RS11505 or SVEN_RS08805 or SVEN_RS15395 or SVEN_RS31505 or SVEN_RS11505 or SVEN_RS08805 or SVEN_RS20825 or SVEN_RS01395 or SVEN_RS00800 or SVEN_RS33545 or SVEN_RS25440 or SVEN_RS30145 or SVEN_RS01440 or SVEN_RS04240 or SVEN_RS30675 or SVEN_RS15325 or SVEN_RS35770 or SVEN_RS20825 or SVEN_RS20980 or SVEN_RS01395 or SVEN_RS33550 or SVEN_RS10960 or SVEN_RS28805 or SVEN_RS33545 or SVEN_RS30145 or SVEN_RS04240 or SVEN_RS16485 or SVEN_RS30675 or SVEN_RS15325 or SVEN_RS30140 or SVEN_RS35770 or SVEN_RS20825 or SVEN_RS20980 or SVEN_RS01395 or SVEN_RS33550 or SVEN_RS00800 or SVEN_RS10960 or SVEN_RS28805 or SVEN_RS33545 or SVEN_RS15155 or SVEN_RS18590 or SVEN_RS02325 or SVEN_RS30145 or SVEN_RS01440 or SVEN_RS04240 or SVEN_RS30675 or SVEN_RS15325 or SVEN_RS30140 or SVEN_RS35770

221. fatty-acid-CoA thioesterase (hexadecenoate)
   H2O + Hexadecenoyl-CoA (n-C16:1CoA) => H+ + Coenzyme A + Hexadecenoate (n-C16:1)  (cytoplasm)
   Genes: SVEN_RS03835 or SVEN_RS12605

222. fatty-acid-CoA ligase (hexadecenoate)
   ATP + Coenzyme A + Hexadecenoate (n-C16:1) => Hexadecenoyl-CoA (n-C16:1CoA) + AMP + Diphosphate  (cytoplasm)
   Genes: SVEN_RS20825 or SVEN_RS20980 or SVEN_RS01395 or SVEN_RS33550 or SVEN_RS00800 or SVEN_RS10960 or SVEN_RS28805 or SVEN_RS33545 or SVEN_RS15155 or SVEN_RS18590 or SVEN_RS02325 or SVEN_RS30145 or SVEN_RS01440 or SVEN_RS04240 or SVEN_RS02440 or SVEN_RS30675 or SVEN_RS15325 or SVEN_RS35770 or SVEN_RS01335 or SVEN_RS15395 or SVEN_RS31505 or SVEN_RS11505 or SVEN_RS08805 or SVEN_RS15395 or SVEN_RS31505 or SVEN_RS11505 or SVEN_RS08805 or SVEN_RS20825 or SVEN_RS01395 or SVEN_RS00800 or SVEN_RS33545 or SVEN_RS25440 or SVEN_RS30145 or SVEN_RS01440 or SVEN_RS04240 or SVEN_RS30675 or SVEN_RS15325 or SVEN_RS35770 or SVEN_RS20825 or SVEN_RS20980 or SVEN_RS01395 or SVEN_RS33550 or SVEN_RS10960 or SVEN_RS28805 or SVEN_RS33545 or SVEN_RS30145 or SVEN_RS04240 or SVEN_RS16485 or SVEN_RS30675 or SVEN_RS15325 or SVEN_RS30140 or SVEN_RS35770 or SVEN_RS20825 or SVEN_RS20980 or SVEN_RS01395 or SVEN_RS33550 or SVEN_RS00800 or SVEN_RS10960 or SVEN_RS28805 or SVEN_RS33545 or SVEN_RS15155 or SVEN_RS18590 or SVEN_RS02325 or SVEN_RS30145 or SVEN_RS01440 or SVEN_RS04240 or SVEN_RS30675 or SVEN_RS15325 or SVEN_RS30140 or SVEN_RS35770

223. fatty-acid-CoA thioesterase (octadecanoate), EC 3.1.2.2
   Stearoyl-CoA (n-C18:0CoA) + H2O => Coenzyme A + H+ + octadecanoate (n-C18:0)  (cytoplasm)
   Genes: SVEN_RS03835 or SVEN_RS12605

224. fatty-acid-CoA ligase (octadecanoate), EC 6.2.1.3
   octadecanoate (n-C18:0) + Coenzyme A + ATP => AMP + Stearoyl-CoA (n-C18:0CoA) + Diphosphate  (cytoplasm)
   Genes: SVEN_RS20825 or SVEN_RS20980 or SVEN_RS01395 or SVEN_RS33550 or SVEN_RS00800 or SVEN_RS10960 or SVEN_RS28805 or SVEN_RS33545 or SVEN_RS15155 or SVEN_RS18590 or SVEN_RS02325 or SVEN_RS30145 or SVEN_RS01440 or SVEN_RS04240 or SVEN_RS02440 or SVEN_RS30675 or SVEN_RS15325 or SVEN_RS35770 or SVEN_RS01335 or SVEN_RS15395 or SVEN_RS31505 or SVEN_RS11505 or SVEN_RS08805 or SVEN_RS15395 or SVEN_RS31505 or SVEN_RS11505 or SVEN_RS08805 or SVEN_RS20825 or SVEN_RS01395 or SVEN_RS00800 or SVEN_RS33545 or SVEN_RS25440 or SVEN_RS30145 or SVEN_RS01440 or SVEN_RS04240 or SVEN_RS30675 or SVEN_RS15325 or SVEN_RS35770 or SVEN_RS20825 or SVEN_RS20980 or SVEN_RS01395 or SVEN_RS33550 or SVEN_RS10960 or SVEN_RS28805 or SVEN_RS33545 or SVEN_RS30145 or SVEN_RS04240 or SVEN_RS16485 or SVEN_RS30675 or SVEN_RS15325 or SVEN_RS30140 or SVEN_RS35770 or SVEN_RS20825 or SVEN_RS20980 or SVEN_RS01395 or SVEN_RS33550 or SVEN_RS00800 or SVEN_RS10960 or SVEN_RS28805 or SVEN_RS33545 or SVEN_RS15155 or SVEN_RS18590 or SVEN_RS02325 or SVEN_RS30145 or SVEN_RS01440 or SVEN_RS04240 or SVEN_RS30675 or SVEN_RS15325 or SVEN_RS30140 or SVEN_RS35770

225. fatty-acid-CoA thioesterase (octadecenoate)
   Octadecenoyl-CoA (n-C18:1CoA) + H2O => Coenzyme A + octadecenoate (n-C18:1) + H+  (cytoplasm)
   Genes: SVEN_RS03835 or SVEN_RS12605

226. fatty-acid-CoA ligase (octadecenoate)
   octadecenoate (n-C18:1) + Coenzyme A + ATP => AMP + Octadecenoyl-CoA (n-C18:1CoA) + Diphosphate  (cytoplasm)
   Genes: SVEN_RS20825 or SVEN_RS20980 or SVEN_RS01395 or SVEN_RS33550 or SVEN_RS00800 or SVEN_RS10960 or SVEN_RS28805 or SVEN_RS33545 or SVEN_RS15155 or SVEN_RS18590 or SVEN_RS02325 or SVEN_RS30145 or SVEN_RS01440 or SVEN_RS04240 or SVEN_RS02440 or SVEN_RS30675 or SVEN_RS15325 or SVEN_RS35770 or SVEN_RS01335 or SVEN_RS15395 or SVEN_RS31505 or SVEN_RS11505 or SVEN_RS08805 or SVEN_RS15395 or SVEN_RS31505 or SVEN_RS11505 or SVEN_RS08805 or SVEN_RS20825 or SVEN_RS01395 or SVEN_RS00800 or SVEN_RS33545 or SVEN_RS25440 or SVEN_RS30145 or SVEN_RS01440 or SVEN_RS04240 or SVEN_RS30675 or SVEN_RS15325 or SVEN_RS35770 or SVEN_RS20825 or SVEN_RS20980 or SVEN_RS01395 or SVEN_RS33550 or SVEN_RS10960 or SVEN_RS28805 or SVEN_RS33545 or SVEN_RS30145 or SVEN_RS04240 or SVEN_RS16485 or SVEN_RS30675 or SVEN_RS15325 or SVEN_RS30140 or SVEN_RS35770 or SVEN_RS20825 or SVEN_RS20980 or SVEN_RS01395 or SVEN_RS33550 or SVEN_RS00800 or SVEN_RS10960 or SVEN_RS28805 or SVEN_RS33545 or SVEN_RS15155 or SVEN_RS18590 or SVEN_RS02325 or SVEN_RS30145 or SVEN_RS01440 or SVEN_RS04240 or SVEN_RS30675 or SVEN_RS15325 or SVEN_RS30140 or SVEN_RS35770

227. fatty-acid-CoA thioesterase (hexanoate)
   H2O + Hexanoyl-CoA (n-C6:0CoA) => H+ + Hexanoate (n-C6:0) + Coenzyme A  (cytoplasm)
   Genes: SVEN_RS03835 or SVEN_RS12605

228. fatty-acid-CoA ligase (hexanoate)
   Hexanoate (n-C6:0) + ATP + Coenzyme A => AMP + Hexanoyl-CoA (n-C6:0CoA) + Diphosphate  (cytoplasm)
   Genes: SVEN_RS20825 or SVEN_RS20980 or SVEN_RS01395 or SVEN_RS33550 or SVEN_RS00800 or SVEN_RS10960 or SVEN_RS28805 or SVEN_RS33545 or SVEN_RS15155 or SVEN_RS18590 or SVEN_RS02325 or SVEN_RS30145 or SVEN_RS01440 or SVEN_RS04240 or SVEN_RS02440 or SVEN_RS30675 or SVEN_RS15325 or SVEN_RS35770 or SVEN_RS01335 or SVEN_RS15395 or SVEN_RS31505 or SVEN_RS11505 or SVEN_RS08805 or SVEN_RS15395 or SVEN_RS31505 or SVEN_RS11505 or SVEN_RS08805 or SVEN_RS20825 or SVEN_RS01395 or SVEN_RS00800 or SVEN_RS33545 or SVEN_RS25440 or SVEN_RS30145 or SVEN_RS01440 or SVEN_RS04240 or SVEN_RS30675 or SVEN_RS15325 or SVEN_RS35770 or SVEN_RS20825 or SVEN_RS20980 or SVEN_RS01395 or SVEN_RS33550 or SVEN_RS10960 or SVEN_RS28805 or SVEN_RS33545 or SVEN_RS30145 or SVEN_RS04240 or SVEN_RS16485 or SVEN_RS30675 or SVEN_RS15325 or SVEN_RS30140 or SVEN_RS35770 or SVEN_RS20825 or SVEN_RS20980 or SVEN_RS01395 or SVEN_RS33550 or SVEN_RS00800 or SVEN_RS10960 or SVEN_RS28805 or SVEN_RS33545 or SVEN_RS15155 or SVEN_RS18590 or SVEN_RS02325 or SVEN_RS30145 or SVEN_RS01440 or SVEN_RS04240 or SVEN_RS30675 or SVEN_RS15325 or SVEN_RS30140 or SVEN_RS35770

229. fatty-acid-CoA thioesterase (octanoate)
   H2O + Octanoyl-CoA (n-C8:0CoA) => H+ + Coenzyme A + octanoate (n-C8:0)  (cytoplasm)
   Genes: SVEN_RS03835 or SVEN_RS12605

230. fatty-acid-CoA ligase (octanoate), EC 6.2.1.3
   octanoate (n-C8:0) + ATP + Coenzyme A => AMP + Octanoyl-CoA (n-C8:0CoA) + Diphosphate  (cytoplasm)
   Genes: SVEN_RS20825 or SVEN_RS20980 or SVEN_RS01395 or SVEN_RS33550 or SVEN_RS00800 or SVEN_RS10960 or SVEN_RS28805 or SVEN_RS33545 or SVEN_RS15155 or SVEN_RS18590 or SVEN_RS02325 or SVEN_RS30145 or SVEN_RS01440 or SVEN_RS04240 or SVEN_RS02440 or SVEN_RS30675 or SVEN_RS15325 or SVEN_RS35770 or SVEN_RS01335 or SVEN_RS15395 or SVEN_RS31505 or SVEN_RS11505 or SVEN_RS08805 or SVEN_RS15395 or SVEN_RS31505 or SVEN_RS11505 or SVEN_RS08805 or SVEN_RS20825 or SVEN_RS01395 or SVEN_RS00800 or SVEN_RS33545 or SVEN_RS25440 or SVEN_RS30145 or SVEN_RS01440 or SVEN_RS04240 or SVEN_RS30675 or SVEN_RS15325 or SVEN_RS35770 or SVEN_RS20825 or SVEN_RS20980 or SVEN_RS01395 or SVEN_RS33550 or SVEN_RS10960 or SVEN_RS28805 or SVEN_RS33545 or SVEN_RS30145 or SVEN_RS04240 or SVEN_RS16485 or SVEN_RS30675 or SVEN_RS15325 or SVEN_RS30140 or SVEN_RS35770 or SVEN_RS20825 or SVEN_RS20980 or SVEN_RS01395 or SVEN_RS33550 or SVEN_RS00800 or SVEN_RS10960 or SVEN_RS28805 or SVEN_RS33545 or SVEN_RS15155 or SVEN_RS18590 or SVEN_RS02325 or SVEN_RS30145 or SVEN_RS01440 or SVEN_RS04240 or SVEN_RS30675 or SVEN_RS15325 or SVEN_RS30140 or SVEN_RS35770

231. GDP-mannose phyrophosphatase, EC 3.6.1.-, 3.6.1.21
   H2O + GDP-D-mannose => 2 H+ + D-Mannose 1-phosphate + GMP  (cytoplasm)
   Genes: SVEN_RS32445

232. mannose-1-phosphate guanylyltransferase, EC 2.7.7.13
   H+ + D-Mannose 1-phosphate + GTP => Diphosphate + GDP-D-mannose  (cytoplasm)
   Genes: SVEN_RS13735 or SVEN_RS04715

Subsystem: Cell Envelope Biosynthesis